Metabolic pathways - Triplophysa rosa (part 3 of 14)
KEGG pathway tros01100
Organism: Triplophysa rosa (Eukaryotes > Animals > Fishes > Cypriniformes)
Genes are placed on KEGG's reference pathway by orthology. The organism may not use every step.

N-glycan biosynthesis, complex type (module M00075, complete in this genome):
6. (GlcNAc)6 (Man)3 (Asn)1 <=> (GlcNAc)7 (Man)3 (Asn)1. UDP-N-acetyl-D-glucosamine + G00021 <=> UDP + G00022 (R05992, EC 2.4.1.201). Catalysed by alpha-1,3-mannosylglycoprotein beta-1,4-N-acetylglucosaminyltransferase C: mgat4c (130563016), zgc:101663 (130571766).
7. From the product of step 2: (GlcNAc)4 (Man)3 (Asn)1 <=> Core fucose. GDP-L-fucose + G00015 <=> GDP + Core fucose (R05988, EC 2.4.1.68). Catalysed by glycoprotein 6-alpha-L-fucosyltransferase: fut8a (130560605), fut8b (130566311).
8. Core fucose <=> (Gal)2 (GlcNAc)4 (LFuc)1 (Man)3 (Asn)1. 2 UDP-D-galactose + Core fucose <=> 2 UDP + G00017 (R05989, EC 2.4.1.38). Catalysed by beta-1,4-galactosyltransferase 1: b4galt1 (130553360), b4galt1l (130563630); beta-1,4-galactosyltransferase 2: b4galt2 (130554485); beta-1,4-galactosyltransferase 3: b4galt3 (130545433), si:dkey-199f5.8 (130558099).
9. (Gal)2 (GlcNAc)4 (LFuc)1 (Man)3 (Asn)1 <=> DS 3. 2 CMP-N-acetylneuraminate + G00017 <=> 2 CMP + DS 3 (R05990, EC 2.4.3.1). Catalysed by beta-galactoside alpha-2,6-sialyltransferase (sialyltransferase 1): st6gal1 (130570374).

Adenine ribonucleotide degradation, AMP => Urate (module M00958, complete in this genome):
1. AMP <=> IMP. AMP + H2O <=> IMP + Ammonia (R00181, EC 3.5.4.6). Catalysed by AMP deaminase: ampd2a (130548740), ampd3a (130553885), ampd3b (130562427), ampd1 (130567676), ampd2b (130568421).
2. IMP <=> Inosine. IMP + H2O <=> Inosine + Orthophosphate (R01126, EC 3.1.3.5). Catalysed by 5'-nucleotidase: 130546485, 130549910, 130551650, nt5c2b (130552608), nt5c2a (130558846), 130559346, 130559507, nt5c1ab (130560010), nt5c1aa (130567498), 130569349; 5'-nucleotidase: nt5e (130565585).
3. From the substrate of step 1: AMP <=> Adenosine. AMP + H2O <=> Adenosine + Orthophosphate (R00183, EC 3.1.3.5). Catalysed by 5'-nucleotidase: 130546485, 130549910, 130551650, nt5c2b, nt5c2a, 130559346, 130559507, nt5c1ab, nt5c1aa, 130569349; 5'-nucleotidase: nt5e.
4. Adenosine <=> Inosine. Adenosine + H2O <=> Inosine + Ammonia (R01560, EC 3.5.4.4). Catalysed by adenosine deaminase: ada (130545005); purine-nucleoside/S-methyl-5'-thioadenosine phosphorylase / adenosine deaminase: lacc1; adenosine deaminase CECR1: ada2b (130547877), ada2a (130552240).
5. Inosine <=> Hypoxanthine. Inosine + Orthophosphate <=> Hypoxanthine + alpha-D-Ribose 1-phosphate (R01863, EC 2.4.2.1). Catalysed by purine-nucleoside phosphorylase: pnp5b (130553823), pnp5a (130554699), pnp4b (130558261), pnp6 (130562779), pnp4a (130571555); purine-nucleoside/S-methyl-5'-thioadenosine phosphorylase / adenosine deaminase: lacc1.
6. Hypoxanthine <=> Xanthine. Hypoxanthine + NAD+ + H2O <=> Xanthine + NADH + H+ (R01768, EC 1.17.1.4). Catalysed by xanthine dehydrogenase/oxidase: xdh (130560253). Alternatively: Hypoxanthine + Oxygen + H2O <=> Xanthine + Hydrogen peroxide (R01769, EC 1.17.3.2). Catalysed by xanthine dehydrogenase/oxidase: xdh.
7. Xanthine <=> Urate. Xanthine + NAD+ + H2O <=> Urate + NADH + H+ (R02103, EC 1.17.1.4). Catalysed by xanthine dehydrogenase/oxidase: xdh. Alternatively: Xanthine + H2O + Oxygen <=> Urate + Hydrogen peroxide (R02107, EC 1.17.3.2). Catalysed by xanthine dehydrogenase/oxidase: xdh.

Deoxyribonucleotide biosynthesis, ADP/GDP/CDP/UDP => dATP/dGTP/dCTP/dUTP (module M00053, complete in this genome):
1. ADP <=> dADP. dADP + Thioredoxin disulfide + H2O <=> Thioredoxin + ADP (R02017, EC 1.17.4.1). Catalysed by ribonucleoside-diphosphate reductase subunit M1: 130548581, rrm1 (130570513); ribonucleoside-diphosphate reductase subunit M2: 130566292, rrm2b (130567251).
2. dADP <=> dATP. ATP + dADP <=> ADP + dATP (R01137, EC 2.7.4.6). Catalysed by nucleoside-diphosphate kinase: 130550614, nme7 (130556497), nme4 (130562057), nme3 (130562060), nme6 (130566428), nme2a (130568867); adenylate/nucleoside-diphosphate kinase: ak9 (130565624).
3. New starting compound: GDP <=> dGDP. dGDP + Thioredoxin disulfide + H2O <=> GDP + Thioredoxin (R02019, EC 1.17.4.1). Catalysed by ribonucleoside-diphosphate reductase subunit M1: 130548581, rrm1; ribonucleoside-diphosphate reductase subunit M2: 130566292, rrm2b.
4. dGDP <=> dGTP. ATP + dGDP <=> ADP + dGTP (R01857, EC 2.7.4.6). Catalysed by nucleoside-diphosphate kinase: 130550614, nme7, nme4, nme3, nme6, nme2a; adenylate/nucleoside-diphosphate kinase: ak9.
5. New starting compound: CDP <=> dCDP. dCDP + Thioredoxin disulfide + H2O <=> Thioredoxin + CDP (R02024, EC 1.17.4.1). Catalysed by ribonucleoside-diphosphate reductase subunit M1: 130548581, rrm1; ribonucleoside-diphosphate reductase subunit M2: 130566292, rrm2b.
6. dCDP <=> dCTP. ATP + dCDP <=> ADP + dCTP (R02326, EC 2.7.4.6). Catalysed by nucleoside-diphosphate kinase: 130550614, nme7, nme4, nme3, nme6, nme2a; adenylate/nucleoside-diphosphate kinase: ak9.
7. New starting compound: UDP <=> dUDP. dUDP + Thioredoxin disulfide + H2O <=> Thioredoxin + UDP (R02018, EC 1.17.4.1). Catalysed by ribonucleoside-diphosphate reductase subunit M1: 130548581, rrm1; ribonucleoside-diphosphate reductase subunit M2: 130566292, rrm2b.
8. dUDP <=> dUTP. ATP + dUDP <=> ADP + dUTP (R02331, EC 2.7.4.6). Catalysed by nucleoside-diphosphate kinase: 130550614, nme7, nme4, nme3, nme6, nme2a; adenylate/nucleoside-diphosphate kinase: ak9.

Glucuronate pathway (uronate pathway) (module M00014, complete in this genome):
1. UDP-glucose <=> UDP-glucuronate. UDP-glucose + H2O + 2 NAD+ <=> UDP-glucuronate + 2 NADH + 2 H+ (R00286, EC 1.1.1.22). Catalysed by UDPglucose 6-dehydrogenase: ugdh (130553540).
2. UDP-glucuronate <=> beta-D-Glucuronoside. UDP-glucuronate + ROH <=> UDP + beta-D-Glucuronoside (R01383, EC 2.4.1.17). Catalysed by glucuronosyltransferase: ugt5d1 (130546362), 130546753, 130548648, 130551568, 130551569, ugt5a1 (130551709), 130551710, 130552493, 130552494, 130552495, 130552533, 130555252, 130555585, 130555586, 130555587, 130555588, 130560119, ugt5f1 (130562976), 130565042, 130566538, ugt5e1 (130568300), ugt1b1 (130571112), 130571114, 130571653.
3. beta-D-Glucuronoside <=> D-Glucuronate. H2O + beta-D-Glucuronoside <=> D-Glucuronate + Alcohol (R01478, EC 3.2.1.31). Catalysed by beta-glucuronidase: gusb (130549605); klotho: kl (130546441).
4. D-Glucuronate <=> L-Gulonate. L-Gulonate + NADP+ <=> D-Glucuronate + NADPH + H+ (R01481, EC 1.1.1.2). Catalysed by alcohol dehydrogenase (NADP+): akr1a1b (130557052), akr1a1a (130563705).
5. L-Gulonate <=> 3-Dehydro-L-gulonate. L-Gulonate + NAD+ <=> 3-Dehydro-L-gulonate + NADH + H+ (R02640, EC 1.1.1.45). Catalysed by L-gulonate 3-dehydrogenase: cryl1 (130556150).
6. 3-Dehydro-L-gulonate <=> L-Xylulose. Reaction R01905. No gene is listed for this step.
7. L-Xylulose <=> Xylitol. Xylitol + NADP+ <=> L-Xylulose + NADPH + H+ (R01904, EC 1.1.1.10). Catalysed by L-xylulose reductase: dcxr (130569428).
8. Xylitol <=> D-Xylulose. Xylitol + NAD+ <=> D-Xylulose + NADH + H+ (R01896, EC 1.1.1.14). Catalysed by L-iditol 2-dehydrogenase: sord (130559740).
9. D-Xylulose <=> D-Xylulose 5-phosphate. ATP + D-Xylulose <=> ADP + D-Xylulose 5-phosphate (R01639, EC 2.7.1.17). Catalysed by xylulokinase: xylb (130547121).

Heparan sulfate degradation (module M00078, complete in this genome):
1. Heparan sulfate <=> (GlcA)2 (GlcN)1 (GlcNAc)1 (LIdoA)1 (S)4. Heparan sulfate + H2O <=> Heparan sulfate + G13034 (R07811, EC 3.2.1.166, 3.2.1.-). Catalysed by heparanase: hpse (130570506); heparanase 2: hpse2 (130559281).
2. (GlcA)2 (GlcN)1 (GlcNAc)1 (LIdoA)1 (S)4 <=> (GlcA)2 (GlcN)1 (GlcNAc)1 (LIdoA)1 (S)3. G13034 + H2O <=> G13035 + Sulfate (R07812, EC 3.1.6.13). Catalysed by iduronate 2-sulfatase: ids (130563612).
3. (GlcA)2 (GlcN)1 (GlcNAc)1 (LIdoA)1 (S)3 <=> (GlcA)2 (GlcN)1 (GlcNAc)1 (S)3. G13035 + H2O <=> G13036 + L-Iduronic acid (R07813, EC 3.2.1.76). Catalysed by L-iduronidase: idua (130570260).
4. (GlcA)2 (GlcN)1 (GlcNAc)1 (S)3 <=> (GlcA)2 (GlcN)1 (GlcNAc)1 (S)2. G13036 + H2O <=> G13037 + Sulfate (R07814, EC 3.10.1.1). Catalysed by N-sulfoglucosamine sulfohydrolase: sgsh (130548795).
5. (GlcA)2 (GlcN)1 (GlcNAc)1 (S)2 <=> (GlcA)2 (GlcNAc)2 (S)2. Acetyl-CoA + G13037 <=> CoA + G13038 (R07815, EC 2.3.1.78). Catalysed by heparan-alpha-glucosaminide N-acetyltransferase: hgsnat (130553671), si:dkey-192p21.6 (130559029).
6. (GlcA)2 (GlcNAc)2 (S)2 <=> (GlcA)2 (GlcNAc)1 (S)2. G13038 + H2O <=> G13039 + N-Acetyl-D-glucosamine (R07816, EC 3.2.1.50). Catalysed by alpha-N-acetylglucosaminidase: naglu (130547260).
7. (GlcA)2 (GlcNAc)1 (S)2 <=> (GlcA)2 (GlcNAc)1 (S)1. Reaction R07817. No gene is listed for this step.
8. (GlcA)2 (GlcNAc)1 (S)1 <=> (GlcA)1 (GlcNAc)1 (S)1. G13040 + H2O <=> G09660 + D-Glucuronate (R07818, EC 3.2.1.31). Catalysed by beta-glucuronidase: gusb.
9. (GlcA)1 (GlcNAc)1 (S)1 <=> (GlcA)1 (GlcNAc)1. G09660 + H2O <=> G02632 + Sulfate (R07819, EC 3.1.6.14). Catalysed by N-acetylglucosamine-6-sulfatase: gnsb (130546344), gnsa (130547864).

beta-Oxidation, peroxisome, VLCFA (module M00861, complete in this genome):
1. (6Z,9Z,12Z,15Z,18Z,21Z)-Tetracosahexaenoyl-CoA => (2E,6Z,9Z,12Z,15Z,18Z,21Z)-Tetracosaheptaenoyl-CoA. (6Z,9Z,12Z,15Z,18Z,21Z)-Tetracosahexaenoyl-CoA + Oxygen <=> (2E,6Z,9Z,12Z,15Z,18Z,21Z)-Tetracosaheptaenoyl-CoA + Hydrogen peroxide (R07934, EC 1.3.3.6). Catalysed by acyl-CoA oxidase: acox3, acox1.
2. (2E,6Z,9Z,12Z,15Z,18Z,21Z)-Tetracosaheptaenoyl-CoA => (3R,6Z,9Z,12Z,15Z,18Z,21Z)-3-Hydroxytetracosahexaenoyl-CoA. (3R,6Z,9Z,12Z,15Z,18Z,21Z)-3-Hydroxytetracosahexaenoyl-CoA <=> (2E,6Z,9Z,12Z,15Z,18Z,21Z)-Tetracosaheptaenoyl-CoA + H2O (R07935, EC 4.2.1.119). Catalysed by (3R)-3-hydroxyacyl-CoA dehydrogenase / 3a,7a,12a-trihydroxy-5b-cholest-24-enoyl-CoA hydratase / enoyl-CoA hydratase 2: hsd17b4 (130567576).
3. (3R,6Z,9Z,12Z,15Z,18Z,21Z)-3-Hydroxytetracosahexaenoyl-CoA => (6Z,9Z,12Z,15Z,18Z,21Z)-3-Oxotetracosahexaenoyl-CoA. (3R,6Z,9Z,12Z,15Z,18Z,21Z)-3-Hydroxytetracosahexaenoyl-CoA + NAD+ <=> (6Z,9Z,12Z,15Z,18Z,21Z)-3-Oxotetracosahexaenoyl-CoA + NADH + H+ (R07936, EC 1.1.1.-). Catalysed by (3R)-3-hydroxyacyl-CoA dehydrogenase / 3a,7a,12a-trihydroxy-5b-cholest-24-enoyl-CoA hydratase / enoyl-CoA hydratase 2: hsd17b4.
4. (6Z,9Z,12Z,15Z,18Z,21Z)-3-Oxotetracosahexaenoyl-CoA => (4Z,7Z,10Z,13Z,16Z,19Z)-Docosahexaenoyl-CoA. (4Z,7Z,10Z,13Z,16Z,19Z)-Docosahexaenoyl-CoA + Acetyl-CoA <=> CoA + (6Z,9Z,12Z,15Z,18Z,21Z)-3-Oxotetracosahexaenoyl-CoA (R07937, EC 2.3.1.16, 2.3.1.176). Catalysed by acetyl-CoA acyltransferase 1: acaa1; sterol carrier protein 2: scp2a (130554421).
5. New starting compound: (6Z,9Z,12Z,15Z,18Z)-Tetracosapentaenoyl-CoA => (2E,6Z,9Z,12Z,15Z,18Z)-Tetracosahexaenoyl-CoA. (6Z,9Z,12Z,15Z,18Z)-Tetracosapentaenoyl-CoA + Oxygen <=> (2E,6Z,9Z,12Z,15Z,18Z)-Tetracosahexaenoyl-CoA + Hydrogen peroxide (R07950, EC 1.3.3.6). Catalysed by acyl-CoA oxidase: acox3, acox1.
6. (2E,6Z,9Z,12Z,15Z,18Z)-Tetracosahexaenoyl-CoA => (3R,6Z,9Z,12Z,15Z,18Z)-3-Hydroxytetracosapentaenoyl-CoA. (3R,6Z,9Z,12Z,15Z,18Z)-3-Hydroxytetracosapentaenoyl-CoA <=> (2E,6Z,9Z,12Z,15Z,18Z)-Tetracosahexaenoyl-CoA + H2O (R07951, EC 4.2.1.119). Catalysed by (3R)-3-hydroxyacyl-CoA dehydrogenase / 3a,7a,12a-trihydroxy-5b-cholest-24-enoyl-CoA hydratase / enoyl-CoA hydratase 2: hsd17b4.
7. (3R,6Z,9Z,12Z,15Z,18Z)-3-Hydroxytetracosapentaenoyl-CoA => (6Z,9Z,12Z,15Z,18Z)-3-Oxotetracosapentaenoyl-CoA. (3R,6Z,9Z,12Z,15Z,18Z)-3-Hydroxytetracosapentaenoyl-CoA + NAD+ <=> (6Z,9Z,12Z,15Z,18Z)-3-Oxotetracosapentaenoyl-CoA + NADH + H+ (R07952, EC 1.1.1.-). Catalysed by (3R)-3-hydroxyacyl-CoA dehydrogenase / 3a,7a,12a-trihydroxy-5b-cholest-24-enoyl-CoA hydratase / enoyl-CoA hydratase 2: hsd17b4.
8. (6Z,9Z,12Z,15Z,18Z)-3-Oxotetracosapentaenoyl-CoA => (4Z,7Z,10Z,13Z,16Z)-Docosapentaenoyl-CoA. (4Z,7Z,10Z,13Z,16Z)-Docosapentaenoyl-CoA + Acetyl-CoA <=> CoA + (6Z,9Z,12Z,15Z,18Z)-3-Oxotetracosapentaenoyl-CoA (R07953, EC 2.3.1.16, 2.3.1.176). Catalysed by acetyl-CoA acyltransferase 1: acaa1; sterol carrier protein 2: scp2a.

Ubiquinone biosynthesis, eukaryotes, 4-hydroxybenzoate + polyprenyl-PP => ubiquinone (module M00128, complete in this genome):
1. 4-Hydroxybenzoate + all-trans-Polyprenyl diphosphate <=> 4-Hydroxy-3-polyprenylbenzoate. all-trans-Polyprenyl diphosphate + 4-Hydroxybenzoate <=> 4-Hydroxy-3-polyprenylbenzoate + Diphosphate (R05000, EC 2.5.1.39). Catalysed by 4-hydroxybenzoate polyprenyltransferase: coq2 (130564846).
2. 4-Hydroxy-3-polyprenylbenzoate <=> 3,4-Dihydroxy-5-polyprenylbenzoate. 4-Hydroxy-3-polyprenylbenzoate + 2 Reduced [2Fe-2S] ferredoxin + Oxygen + 2 H+ <=> 3,4-Dihydroxy-5-polyprenylbenzoate + 2 Oxidized [2Fe-2S] ferredoxin + H2O (R08770, EC 1.14.15.45). Catalysed by 4-hydroxy-3-polyprenylbenzoate 5-hydroxylase / 2-methoxy-6-polyprenylphenol 4-hydroxylase: coq6 (130560744).
3. 3,4-Dihydroxy-5-polyprenylbenzoate <=> 3-Methoxy-4-hydroxy-5-polyprenylbenzoate. 3,4-Dihydroxy-5-polyprenylbenzoate + S-Adenosyl-L-methionine <=> 3-Methoxy-4-hydroxy-5-polyprenylbenzoate + S-Adenosyl-L-homocysteine (R08771, EC 2.1.1.114). Catalysed by polyprenyldihydroxybenzoate methyltransferase / 3-demethylubiquinol 3-O-methyltransferase: coq3 (130558682).
4. 3-Methoxy-4-hydroxy-5-polyprenylbenzoate <=> 2-Polyprenyl-6-methoxyphenol. 3-Methoxy-4-hydroxy-5-polyprenylbenzoate <=> 2-Polyprenyl-6-methoxyphenol + CO2 (R08772, EC 4.1.1.130). Catalysed by 4-hydroxy-3-methoxy-5-polyprenylbenzoate decarboxylase: coq4 (130550431).
5. 2-Polyprenyl-6-methoxyphenol <=> 2-Methoxy-6-all-trans-polyprenyl-1,4-benzoquinol. 2-Polyprenyl-6-methoxyphenol + 2 Reduced [2Fe-2S] ferredoxin + Oxygen + 2 H+ <=> 2-Methoxy-6-all-trans-polyprenyl-1,4-benzoquinol + 2 Oxidized [2Fe-2S] ferredoxin + H2O (R13426, EC 1.14.15.46). Catalysed by 4-hydroxy-3-polyprenylbenzoate 5-hydroxylase / 2-methoxy-6-polyprenylphenol 4-hydroxylase: coq6.
6. 2-Methoxy-6-all-trans-polyprenyl-1,4-benzoquinol <=> 5-Methoxy-2-methyl-3-(all-trans-polyprenyl)benzene-1,4-diol. S-Adenosyl-L-methionine + 2-Methoxy-6-all-trans-polyprenyl-1,4-benzoquinol <=> S-Adenosyl-L-homocysteine + 5-Methoxy-2-methyl-3-(all-trans-polyprenyl)benzene-1,4-diol (R09737, EC 2.1.1.201). Catalysed by 2-methoxy-6-polyprenyl-1,4-benzoquinol methylase: coq5 (130569486).
7. 5-Methoxy-2-methyl-3-(all-trans-polyprenyl)benzene-1,4-diol => 2-Polyprenyl-3-methyl-6-methoxy-1,4-benzoquinone. Reaction R13456. No gene is listed for this step.
8. 2-Polyprenyl-3-methyl-6-methoxy-1,4-benzoquinone <=> 2-Polyprenyl-3-methyl-5-hydroxy-6-methoxy-1,4-benzoquinone. 2-Polyprenyl-3-methyl-6-methoxy-1,4-benzoquinone + NADH + Oxygen <=> 2-Polyprenyl-3-methyl-5-hydroxy-6-methoxy-1,4-benzoquinone + NAD+ + H2O (R13408, EC 1.14.13.253). Catalysed by 3-demethoxyubiquinone 3-hydroxylase (NADH): coq7 (130556821).
9. 2-Polyprenyl-3-methyl-5-hydroxy-6-methoxy-1,4-benzoquinone <=> Ubiquinone. 2-Polyprenyl-3-methyl-5-hydroxy-6-methoxy-1,4-benzoquinone + S-Adenosyl-L-methionine <=> Ubiquinone + S-Adenosyl-L-homocysteine (R08781, EC 2.1.1.64). Catalysed by polyprenyldihydroxybenzoate methyltransferase / 3-demethylubiquinol 3-O-methyltransferase: coq3.

Tryptophan metabolism, tryptophan => kynurenine => 2-aminomuconate (module M00038, complete in this genome):
1. L-Tryptophan <=> L-Formylkynurenine. L-Tryptophan + Oxygen <=> L-Formylkynurenine (R00678, EC 1.13.11.11, 1.13.11.52). Catalysed by tryptophan 2,3-dioxygenase: tdo2a (130563528), tdo2b (130571373); indoleamine 2,3-dioxygenase: ido1 (130567911).
2. L-Formylkynurenine <=> L-Kynurenine. L-Formylkynurenine + H2O <=> Formate + L-Kynurenine (R01959, EC 3.5.1.9). Catalysed by arylformamidase: afmid (130571675).
3. L-Kynurenine <=> 3-Hydroxy-L-kynurenine. L-Kynurenine + Oxygen + NADPH + H+ <=> 3-Hydroxy-L-kynurenine + NADP+ + H2O (R01960, EC 1.14.13.9). Catalysed by kynurenine 3-monooxygenase: 130559692.
4. 3-Hydroxy-L-kynurenine <=> 3-Hydroxyanthranilate. 3-Hydroxy-L-kynurenine + H2O <=> 3-Hydroxyanthranilate + L-Alanine (R02668, EC 3.7.1.3). Catalysed by kynureninase: kynu (130556780).
5. 3-Hydroxyanthranilate <=> 2-Amino-3-carboxymuconate semialdehyde. 3-Hydroxyanthranilate + Oxygen <=> 2-Amino-3-carboxymuconate semialdehyde (R02665, EC 1.13.11.6). Catalysed by 3-hydroxyanthranilate 3,4-dioxygenase: haao (130559435).
6. 2-Amino-3-carboxymuconate semialdehyde <=> 2-Aminomuconate semialdehyde. 2-Amino-3-carboxymuconate semialdehyde <=> 2-Aminomuconate semialdehyde + CO2 (R04323, EC 4.1.1.45). Catalysed by aminocarboxymuconate-semialdehyde decarboxylase: acmsd (130555609).
7. 2-Aminomuconate semialdehyde <=> 2-Aminomuconate. 2-Aminomuconate semialdehyde + NAD+ + H2O <=> 2-Aminomuconate + H+ + NADH (R03889, EC 1.2.1.32). Catalysed by aminomuconate-semialdehyde dehydrogenase: aldh8a1 (130545320).

C5 isoprenoid biosynthesis, mevalonate pathway (module M00095, complete in this genome):
1. Acetyl-CoA <=> Acetoacetyl-CoA. Reaction R00238 (acat1, acat2, acaa2, hadhb, acaa1), as in step 28 of module M00087.
2. Acetoacetyl-CoA + Acetyl-CoA <=> (S)-3-Hydroxy-3-methylglutaryl-CoA. (S)-3-Hydroxy-3-methylglutaryl-CoA + CoA <=> Acetyl-CoA + H2O + Acetoacetyl-CoA (R01978, EC 2.3.3.10). Catalysed by hydroxymethylglutaryl-CoA synthase: hmgcs1 (130545914).
3. (S)-3-Hydroxy-3-methylglutaryl-CoA <=> (R)-Mevalonate. (R)-Mevalonate + CoA + 2 NADP+ <=> (S)-3-Hydroxy-3-methylglutaryl-CoA + 2 NADPH + 2 H+ (R02082, EC 1.1.1.34). Catalysed by hydroxymethylglutaryl-CoA reductase (NADPH): hmgcra (130550344), hmgcrb (130569927).
4. (R)-Mevalonate <=> (R)-5-Phosphomevalonate. ATP + (R)-Mevalonate <=> ADP + (R)-5-Phosphomevalonate (R02245, EC 2.7.1.36). Catalysed by mevalonate kinase: mvk (130550264).
5. (R)-5-Phosphomevalonate <=> (R)-5-Diphosphomevalonate. ATP + (R)-5-Phosphomevalonate <=> ADP + (R)-5-Diphosphomevalonate (R03245, EC 2.7.4.2). Catalysed by phosphomevalonate kinase: pmvk (130557716).
6. (R)-5-Diphosphomevalonate <=> Isopentenyl diphosphate. ATP + (R)-5-Diphosphomevalonate <=> ADP + Orthophosphate + Isopentenyl diphosphate + CO2 (R01121, EC 4.1.1.33). Catalysed by diphosphomevalonate decarboxylase: mvda (130562492).
7. Isopentenyl diphosphate <=> Dimethylallyl diphosphate (R01123, EC 5.3.3.2). Catalysed by isopentenyl-diphosphate Delta-isomerase: idi1 (130547106).

Purine degradation, xanthine => urea (module M00546, complete in this genome):
1. Xanthine <=> Urate. Reaction R02103 (xdh), as in step 7 of module M00958. Alternatively: Reaction R02107 (xdh), as in step 7 of module M00958.
2. Urate <=> 5-Hydroxyisourate. Urate + Oxygen + H2O <=> 5-Hydroxyisourate + Hydrogen peroxide (R02106, EC 1.7.3.3). Catalysed by urate oxidase: uox (130571506).
3. 5-Hydroxyisourate <=> 5-Hydroxy-2-oxo-4-ureido-2,5-dihydro-1H-imidazole-5-carboxylate. 5-Hydroxyisourate + H2O <=> 5-Hydroxy-2-oxo-4-ureido-2,5-dihydro-1H-imidazole-5-carboxylate (R06601, EC 3.5.2.17). Catalysed by 5-hydroxyisourate hydrolase: uraha (130551108), urahb (130552024).
4. 5-Hydroxy-2-oxo-4-ureido-2,5-dihydro-1H-imidazole-5-carboxylate <=> (S)-Allantoin. 5-Hydroxy-2-oxo-4-ureido-2,5-dihydro-1H-imidazole-5-carboxylate <=> (S)-Allantoin + CO2 (R06604, EC 4.1.1.97). Catalysed by 2-oxo-4-hydroxy-4-carboxy-5-ureidoimidazoline decarboxylase: urad (130547435).
5. (S)-Allantoin <=> Allantoate. (S)-Allantoin + H2O <=> Allantoate (R02425, EC 3.5.2.5). Catalysed by allantoinase: zgc:103559 (130551088).
6. Allantoate <=> Urea. Allantoate + H2O <=> (S)-Ureidoglycolate + Urea (R02422, EC 3.5.3.4). Catalysed by allantoicase: allc (130566058).

Steroid hormone biosynthesis, cholesterol => pregnenolone => progesterone (module M00107, complete in this genome):
1. Cholesterol <=> 20alpha-Hydroxycholesterol. Cholesterol + Oxygen + 2 H+ + 2 Reduced adrenal ferredoxin <=> 20alpha-Hydroxycholesterol + H2O + 2 Oxidized adrenal ferredoxin (R01454, EC 1.14.15.6). Catalysed by cholesterol monooxygenase (side-chain-cleaving): 130552087, 130552089.
2. 20alpha-Hydroxycholesterol <=> 20alpha,22beta-Dihydroxycholesterol. 20alpha-Hydroxycholesterol + Oxygen + 2 Reduced adrenal ferredoxin + 2 H+ <=> 20alpha,22beta-Dihydroxycholesterol + H2O + 2 Oxidized adrenal ferredoxin (R04854, EC 1.14.15.6). Catalysed by cholesterol monooxygenase (side-chain-cleaving): 130552087, 130552089.
3. From the substrate of step 1: Cholesterol <=> 22(R)-Hydroxycholesterol. Cholesterol + Oxygen + 2 Reduced adrenal ferredoxin + 2 H+ <=> 22(R)-Hydroxycholesterol + H2O + 2 Oxidized adrenal ferredoxin (R02723, EC 1.14.15.6). Catalysed by cholesterol monooxygenase (side-chain-cleaving): 130552087, 130552089.
4. 22(R)-Hydroxycholesterol <=> 20alpha,22beta-Dihydroxycholesterol. 22(R)-Hydroxycholesterol + Oxygen + 2 Reduced adrenal ferredoxin + 2 H+ <=> 20alpha,22beta-Dihydroxycholesterol + H2O + 2 Oxidized adrenal ferredoxin (R04855, EC 1.14.15.6). Catalysed by cholesterol monooxygenase (side-chain-cleaving): 130552087, 130552089.
5. 20alpha,22beta-Dihydroxycholesterol <=> Pregnenolone. 20alpha,22beta-Dihydroxycholesterol + Oxygen + 2 Reduced adrenal ferredoxin + 2 H+ <=> 4-Methylpentanal + Pregnenolone + 2 H2O + 2 Oxidized adrenal ferredoxin (R03933, EC 1.14.15.6). Catalysed by cholesterol monooxygenase (side-chain-cleaving): 130552087, 130552089.
6. Pregnenolone <=> Progesterone. Pregnenolone + NAD+ <=> Progesterone + NADH + H+ (R02216, EC 1.1.1.145, 5.3.3.1). Catalysed by 3beta-hydroxy-Delta5-steroid dehydrogenase / steroid Delta-isomerase: hsd3b1 (130555852).

C19/C18-Steroid hormone biosynthesis, pregnenolone => androstenedione => estrone (module M00110, complete in this genome):
1. Pregnenolone <=> 17alpha-Hydroxypregnenolone. Pregnenolone + [Reduced NADPH---hemoprotein reductase] + Oxygen <=> 17alpha-Hydroxypregnenolone + [Oxidized NADPH---hemoprotein reductase] + H2O (R03783, EC 1.14.14.19). Catalysed by steroid 17alpha-monooxygenase / 17alpha-hydroxyprogesterone deacetylase: 130545059, cyp17a1 (130559140).
2. 17alpha-Hydroxypregnenolone <=> Dehydroepiandrosterone. 17alpha-Hydroxypregnenolone + [Reduced NADPH---hemoprotein reductase] + Oxygen <=> Dehydroepiandrosterone + Acetate + [Oxidized NADPH---hemoprotein reductase] + H2O (R08517, EC 1.14.14.32). Catalysed by steroid 17alpha-monooxygenase / 17alpha-hydroxyprogesterone deacetylase: 130545059, cyp17a1.
3. Dehydroepiandrosterone <=> Androstenedione. Dehydroepiandrosterone + NAD+ <=> Androstenedione + NADH + H+ (R01837, EC 1.1.1.145, 5.3.3.1). Catalysed by 3beta-hydroxy-Delta5-steroid dehydrogenase / steroid Delta-isomerase: hsd3b1.
4. Androstenedione <=> 19-Hydroxyandrost-4-ene-3,17-dione. Androstenedione + [Reduced NADPH---hemoprotein reductase] + Oxygen <=> 19-Hydroxyandrost-4-ene-3,17-dione + [Oxidized NADPH---hemoprotein reductase] + H2O (R01840, EC 1.14.14.14). Catalysed by aromatase: cyp19a1a (130549838), cyp19a1b (130551793).
5. 19-Hydroxyandrost-4-ene-3,17-dione <=> 19-Oxoandrost-4-ene-3,17-dione. 19-Hydroxyandrost-4-ene-3,17-dione + [Reduced NADPH---hemoprotein reductase] + Oxygen <=> 19-Oxoandrost-4-ene-3,17-dione + [Oxidized NADPH---hemoprotein reductase] + 2 H2O (R04759, EC 1.14.14.14). Catalysed by aromatase: cyp19a1a, cyp19a1b.
6. 19-Oxoandrost-4-ene-3,17-dione <=> Estrone. 19-Oxoandrost-4-ene-3,17-dione + Oxygen + [Reduced NADPH---hemoprotein reductase] <=> Estrone + Formate + [Oxidized NADPH---hemoprotein reductase] + H2O (R02351, EC 1.14.14.14). Catalysed by aromatase: cyp19a1a, cyp19a1b.

Pyrimidine degradation, uracil => beta-alanine, thymine => 3-aminoisobutanoate (module M00046, complete in this genome):
1. Uracil <=> 5,6-Dihydrouracil. 5,6-Dihydrouracil + NADP+ <=> Uracil + NADPH + H+ (R00978, EC 1.3.1.2). Catalysed by dihydropyrimidine dehydrogenase (NADP+): dpyda.1 (130546673), dpydb (130554329).
2. 5,6-Dihydrouracil <=> 3-Ureidopropionate. 5,6-Dihydrouracil + H2O <=> 3-Ureidopropionate (R02269, EC 3.5.2.2). Catalysed by dihydropyrimidinase: dpys (130557794).
3. 3-Ureidopropionate <=> beta-Alanine. 3-Ureidopropionate + H2O <=> beta-Alanine + CO2 + Ammonia (R00905, EC 3.5.1.6). Catalysed by beta-ureidopropionase: upb1 (130568416).
4. New starting compound: Thymine <=> (R)-5,6-Dihydrothymine. (R)-5,6-Dihydrothymine + NADP+ <=> Thymine + NADPH + H+ (R01415, EC 1.3.1.2). Catalysed by dihydropyrimidine dehydrogenase (NADP+): dpyda.1, dpydb.
5. (R)-5,6-Dihydrothymine <=> (R)-3-Ureidoisobutyrate. (R)-5,6-Dihydrothymine + H2O <=> (R)-3-Ureidoisobutyrate (R03055, EC 3.5.2.2). Catalysed by dihydropyrimidinase: dpys.
6. (R)-3-Ureidoisobutyrate <=> (R)-3-Amino-2-methylpropanoate. (R)-3-Ureidoisobutyrate + H2O <=> (R)-3-Amino-2-methylpropanoate + CO2 + Ammonia (R04666, EC 3.5.1.6). Catalysed by beta-ureidopropionase: upb1.

Tyrosine degradation, tyrosine => homogentisate (module M00044, complete in this genome):
1. L-Tyrosine <=> 3-(4-Hydroxyphenyl)pyruvate. L-Tyrosine + 2-Oxoglutarate <=> 3-(4-Hydroxyphenyl)pyruvate + L-Glutamate (R00734, EC 2.6.1.1, 2.6.1.5). Catalysed by tyrosine aminotransferase: tat; aspartate aminotransferase, cytoplasmic: got1 (130559666), got1l1 (130568332); aspartate aminotransferase, mitochondrial: got2b (130559128), got2a (130563059). Alternatively: L-Tyrosine + H2O + Oxygen <=> 3-(4-Hydroxyphenyl)pyruvate + Ammonia + Hydrogen peroxide (R00729, EC 1.4.3.2). Catalysed by L-amino-acid oxidase: il4i1 (130564943).
2. 3-(4-Hydroxyphenyl)pyruvate <=> Homogentisate. 3-(4-Hydroxyphenyl)pyruvate + Oxygen <=> Homogentisate + CO2 (R02521, EC 1.13.11.27). Catalysed by 4-hydroxyphenylpyruvate dioxygenase: hpdb (130568343), hpda (130570591).
3. Homogentisate <=> 4-Maleylacetoacetate. Homogentisate + Oxygen <=> 4-Maleylacetoacetate (R02519, EC 1.13.11.5). Catalysed by homogentisate 1,2-dioxygenase: hgd (130547129).
4. 4-Maleylacetoacetate <=> 4-Fumarylacetoacetate (R03181, EC 5.2.1.2). Catalysed by maleylacetoacetate isomerase: gstz1 (130560268).
5. 4-Fumarylacetoacetate <=> Acetoacetate + Fumarate. Acetoacetate + Fumarate <=> 4-Fumarylacetoacetate + H2O (R01364, EC 3.7.1.2). Catalysed by fumarylacetoacetase: fah (130557195).

Tetrahydrobiopterin biosynthesis, GTP => BH4 (module M00842, complete in this genome):
1. GTP <=> Formamidopyrimidine nucleoside triphosphate. GTP + H2O <=> Formamidopyrimidine nucleoside triphosphate (R00428, EC 3.5.4.16). Catalysed by GTP cyclohydrolase IA: gch1 (130560757), gch2 (130568827).
2. Formamidopyrimidine nucleoside triphosphate <=> 2,5-Diaminopyrimidine nucleoside triphosphate. Formamidopyrimidine nucleoside triphosphate + H2O <=> 2,5-Diaminopyrimidine nucleoside triphosphate + Formate (R05046, EC 3.5.4.16). Catalysed by GTP cyclohydrolase IA: gch1, gch2.
3. 2,5-Diaminopyrimidine nucleoside triphosphate <=> 2,5-Diamino-6-(5'-triphosphoryl-3',4'-trihydroxy-2'-oxopentyl)-amino-4-oxopyrimidine (R05048, EC 3.5.4.16). Catalysed by GTP cyclohydrolase IA: gch1, gch2.
4. 2,5-Diamino-6-(5'-triphosphoryl-3',4'-trihydroxy-2'-oxopentyl)-amino-4-oxopyrimidine <=> 7,8-Dihydroneopterin 3'-triphosphate. 7,8-Dihydroneopterin 3'-triphosphate + H2O <=> 2,5-Diamino-6-(5'-triphosphoryl-3',4'-trihydroxy-2'-oxopentyl)-amino-4-oxopyrimidine (R04639, EC 3.5.4.16). Catalysed by GTP cyclohydrolase IA: gch1, gch2.
5. 7,8-Dihydroneopterin 3'-triphosphate <=> 6-Pyruvoyltetrahydropterin. 7,8-Dihydroneopterin 3'-triphosphate <=> 6-Pyruvoyltetrahydropterin + Triphosphate (R04286, EC 4.2.3.12). Catalysed by 6-pyruvoyltetrahydropterin/6-carboxytetrahydropterin synthase: pts (130550758).
6. 6-Pyruvoyltetrahydropterin <=> Tetrahydrobiopterin. Tetrahydrobiopterin + 2 NADP+ <=> 6-Pyruvoyltetrahydropterin + 2 NADPH + 2 H+ (R08208, EC 1.1.1.153). Catalysed by sepiapterin reductase: sprb (130568667), spra (130570304).

Pyrimidine deoxyribonucleotide biosynthesis, UDP => dTTP (module M00938, complete in this genome):
1. UDP <=> dUDP. Reaction R02018 (130548581, rrm1, 130566292, rrm2b), as in step 7 of module M00053.
2. dUDP <=> dUTP. Reaction R02331 (130550614, nme7, nme4, nme3, nme6, nme2a, ak9), as in step 8 of module M00053.
3. dUTP <=> dUMP. dUTP + H2O <=> dUMP + Diphosphate (R02100, EC 3.6.1.23). Catalysed by dUTP diphosphatase: dut (130562526).
4. dUMP <=> dTMP. dUMP + 5,10-Methylenetetrahydrofolate <=> Dihydrofolate + dTMP (R02101, EC 2.1.1.45). Catalysed by thymidylate synthase: 130548582, tyms (130560823).
5. dTMP <=> dTDP. ATP + dTMP <=> ADP + dTDP (R02094, EC 2.7.4.9). Catalysed by dTMP kinase: dtymk (130549487).
6. dTDP <=> dTTP. ATP + dTDP <=> ADP + dTTP (R02093, EC 2.7.4.6). Catalysed by nucleoside-diphosphate kinase: 130550614, nme7, nme4, nme3, nme6, nme2a; adenylate/nucleoside-diphosphate kinase: ak9.

CMP-Neu5Ac/Neu5Gc biosynthesis, animals, UDP-GlcNAc => CMP-Neu5Ac => CMP-Neu5Gc (module M00955, complete in this genome):
1. UDP-N-acetyl-alpha-D-glucosamine <=> N-Acetyl-D-mannosamine. UDP-N-acetyl-alpha-D-glucosamine + H2O <=> N-Acetyl-D-mannosamine + UDP (R00414, EC 3.2.1.183). Catalysed by bifunctional UDP-N-acetylglucosamine 2-epimerase / N-acetylmannosamine kinase: gne (130552807).
2. N-Acetyl-D-mannosamine <=> N-Acetyl-D-mannosamine 6-phosphate. ATP + N-Acetyl-D-mannosamine <=> ADP + N-Acetyl-D-mannosamine 6-phosphate (R02705, EC 2.7.1.60). Catalysed by bifunctional UDP-N-acetylglucosamine 2-epimerase / N-acetylmannosamine kinase: gne.
3. N-Acetyl-D-mannosamine 6-phosphate <=> N-Acetylneuraminate 9-phosphate. N-Acetylneuraminate 9-phosphate + Orthophosphate <=> N-Acetyl-D-mannosamine 6-phosphate + Phosphoenolpyruvate + H2O (R04435, EC 2.5.1.56, 2.5.1.57). Catalysed by sialic acid synthase: nansa (130553152).
4. N-Acetylneuraminate 9-phosphate <=> N-Acetylneuraminate. N-Acetylneuraminate 9-phosphate + H2O <=> N-Acetylneuraminate + Orthophosphate (R01805, EC 3.1.3.29). Catalysed by N-acylneuraminate-9-phosphatase: nanp (130559397).
